Glyoxylate and dicarboxylate metabolism in Streptococcus pneumoniae serotype 14 (strain INV200)
Subsystem of Path2Models BMID000000142308, a genome-scale metabolic model of Streptococcus pneumoniae serotype 14 (strain INV200). It holds 6 reactions and 5 genes.
The model assigns no subsystems; reactions are grouped by the KEGG pathway of their KEGG reaction, so a group may be only a fragment of its pathway. Arrows are two-way because the pipeline did not curate directions.

- H(+) + L-glutamine zwitterion + ADP + phosphate ⇌ NH4(+) + ATP + L-glutamate in the intracellular. L-Glutamate:ammonia ligase (ADP-forming) (EC 6.3.1.2), encoded by SPNINV200_04450.
- H(+) + 3-phospho-D-glycerate + ADP ⇌ D-glycerate + ATP in the intracellular. ATP:(R)-glycerate 3-phosphotransferase (EC 2.7.1.31), encoded by SPNINV200_10820.
- pyruvate + glyoxylate ⇌ 4-hydroxy-2-oxoglutarate(2-) in the intracellular. 4-hydroxy-2-oxoglutarate glyoxylate-lyase (pyruvate-forming) (EC 4.1.1.3, 4.1.2.14, 4.1.3.16), encoded by SPNINV200_02840.
- H2O + 2-phosphonatoglycolate(3-) ⇌ glycolate + phosphate in the intracellular. 2-Phosphoglycolate phosphohydrolase (EC 3.1.3.18), encoded by SPNINV200_00940.
- (6R)-5,10-methylenetetrahydrofolate + H2O + glycine ⇌ L-serine + (6S)-5,6,7,8-tetrahydrofolate in the intracellular. 5,10-Methylenetetrahydrofolate:glycine hydroxymethyltransferase (EC 2.1.2.1), encoded by SPNINV200_09430.
- L-serine + glyoxylate ⇌ glycine + 3-hydroxypyruvate in the intracellular. L-Serine:glyoxylate aminotransferase (EC 2.6.1.45), encoded by SPNINV200_09430.

Genes: SPNINV200_04450, SPNINV200_10820, SPNINV200_09430, SPNINV200_02840, SPNINV200_00940